De Novo Triacylglycerol Biosynthesis TG(21:0/12:0/18:0) (SMP0108387, PW109429)

Organism: Bos taurus
Category: Metabolic

Summary
A triglyceride (TG, triacylglycerol, TAG, or triacylglyceride) is an ester derived from glycerol and three fatty acids. Triglycerides are the main constituents of body fat in humans and other animals, as well as vegetable fat. They are also present in the blood to enable the bidirectional transference of adipose fat and blood glucose from the liver, and are a major component of human skin oils (Wikipedia). De novo biosynthesis of triglycerides is also known as the phosphatidic acid pathway, and it is mainly associated with the liver and adipose tissue. All membrane-localized enzymes are coloured dark green in the image. First, dihydroxyacetone phosphate (or glycerone phosphate) from glycolysis is used by the cytosolic enzyme glycerol-3-phosphate dehydrogenase [NAD(+)] to synthesize sn-glycerol 3-phosphate. Second, the mitochondrial outer membrane enzyme glycerol-3-phosphate acyltransferase esterifies an acyl-group to the sn-1 position of sn-glycerol 3-phosphate to form 1-acyl-sn-glycerol 3-phosphate (lysophosphatidic acid or LPA). The next three steps are localized to the endoplasmic reticulum membrane. The enzyme 1-acyl-sn-glycerol-3-phosphate acyltransferase converts LPA into phosphatidic acid (1,2-diacyl-sn-glycerol 3-phosphate) by esterifying an acyl-group to the sn-2 position of the glycerol backbone. Next, magnesium-dependent phosphatidate phosphatase catalyzes the conversion of phosphatidic acid into diacylglycerol. Last, the enzyme diacylglycerol O-acyltransferase synthesizes triacylglycerol from diacylglycerol and a fatty acyl-CoA.

Reactions
1. NADH + Dihydroxyacetone phosphate + Hydrogen Ion => NAD + Glycerol 3-phosphate; enzyme: Glycerol-3-phosphate dehydrogenase [NAD(+)], cytoplasmic (GPD1)
2. Heneicosanoyl-CoA + Glycerol 3-phosphate => Coenzyme A + LPA(21:0/0:0); enzyme: Dihydroxyacetone phosphate acyltransferase (GNPAT)
3. Transport: LPA(21:0/0:0) [Mitochondrial Outer Membrane] => LPA(21:0/0:0) [Endoplasmic Reticulum Membrane]
4. LPA(21:0/0:0) + Lauroyl-CoA => Coenzyme A + PA(21:0/12:0); enzyme: 1-acyl-sn-glycerol-3-phosphate acyltransferase alpha (AGPAT1)
5. Water + PA(21:0/12:0) => DG(21:0/12:0/0:0) + Phosphate; enzyme: Lipin 1 (LPIN1)
6. DG(21:0/12:0/0:0) + Stearoyl-CoA => Coenzyme A + TG(21:0/12:0/18:0); enzyme: Diacylglycerol O-acyltransferase 1 (DGAT1)

Linked pathways
Glycolysis via Dihydroxyacetone phosphate

Proteins
Glycerol-3-phosphate dehydrogenase [NAD(+)], cytoplasmic (GPD1, Q5EA88); Dihydroxyacetone phosphate acyltransferase (GNPAT, A4IF87); Lipin 1 (LPIN1, E1BPE8); Diacylglycerol O-acyltransferase 1 (DGAT1, Q8MK44); 1-acyl-sn-glycerol-3-phosphate acyltransferase alpha (AGPAT1, Q95JH2)

Metabolites
Coenzyme A; DG(21:0/12:0/0:0); Dihydroxyacetone phosphate; Glycerol 3-phosphate; Heneicosanoyl-CoA; Hydrogen Ion; LPA(21:0/0:0); Lauroyl-CoA; NAD; NADH; PA(21:0/12:0); Phosphate; Stearoyl-CoA; TG(21:0/12:0/18:0); Water